Carbohydrates and related molecules in an organism or community that the file does not name
Subsystem of LLm2 (Chrats-Melkonian/mi_cheese), a genome-scale metabolic model of an organism or community that the file does not name. It holds 11 reactions and 9 genes.
The model file names no subsystems; reactions are grouped by the subsystem or pathway that their identifiers have in BiGG, VMH, KEGG or MetaCyc, so a group may be only a fragment of its pathway.

1. Arabinose reductase (ARABRr), EC 1.1.1.2, 1.1.1.21
   L-Arabinose + H+ + NADPH <-> NADP+ + L Arabinitol  (cytosol)
   Genes: CHCC6086_ID_15_59

2. Beta glucosidase  cellobiose (BG_CELLB), EC 3.2.1.21, 3.2.1.74
   H2O + Cellobiose -> 2 D-Glucose  (extracellular space)
   Genes: CHCC6086_ID_19_268

3. Beta glucosidase  methyl alpha D glucoside (BG_MADG), EC 3.2.1.21
   H2O + Alpha Methyl D glucoside -> D-Glucose + Methanol  (extracellular space)
   Genes: CHCC6086_ID_19_268

4. Beta glucosidase (BG_MBDG), EC 3.2.1.21
   H2O + Beta Methylglucoside -> D-Glucose + Methanol  (extracellular space)
   Genes: CHCC6086_ID_19_268

5. Glyoxalate carboligase (GLXCBL), EC 4.1.1.47
   2 Glyoxylate + H+ -> CO2 + 2 Hydroxy 3 oxopropanoate  (cytosol)
   Genes: CHCC6086_ID_1_156

6. 2 hydroxy 3 oxopropionate reductase  NAD (HOXPRx), EC 1.1.1, 1.1.1.60
   (R)-Glycerate + NAD+ <-> H+ + NADH + 2 Hydroxy 3 oxopropanoate  (cytosol)
   Genes: CHCC6086_ID_17_8

7. Gluconokinase (GNKr), EC 2.7.1.12
   ATP + D Gluconate -> 6-Phospho-D-gluconate + ADP + H+  (cytosol)
   Genes: CHCC6086_ID_4_35

8. Inositol catabolic reactions  lumped (INSCR)
   ATP + 2-Inosose -> ADP + Dihydroxyacetone phosphate + 2 H+ + Malonate semialdehyde  (cytosol)
   Genes: CHCC6086_ID_18_41

9. Maltodextrin glucosidase  dextrin (MLTG6)
   2 H2O + Dextrin -> 2 D-Glucose  (cytosol)
   Genes: CHCC6086_ID_19_44

10. B phosphoglucomutase (PGMT_B), EC 5.4.2.6
   Beta D glucose 6 phosphate <-> Beta D Glucose 1 phosphate  (cytosol)
   Genes: CHCC6086_ID_15_153

11. Salicin 6 phosphate glucohydrolase (S6PG), EC 3.2.1.86
   H2O + Salicin 6-phosphate -> D-Glucose 6-phosphate + 2 Hydroxymethyl phenol  (cytosol)
   Genes: CHCC6086_ID_2_161

Genes: CHCC6086_ID_15_59, CHCC6086_ID_19_268, CHCC6086_ID_1_156, CHCC6086_ID_4_35, CHCC6086_ID_17_8, CHCC6086_ID_18_41, CHCC6086_ID_19_44, CHCC6086_ID_15_153, CHCC6086_ID_2_161